Drug metabolism in Escherichia coli 2866450
Subsystem of AGORA2 Escherichia coli 2866450, a genome-scale metabolic model of Escherichia coli 2866450, version 2.01. It holds 185 reactions and 4 genes.

1. 1-hydroxy S-ibuprofen beta-glucuronidase
   1-hydroxy S-ibuprofen-glucuronide + H2O => 1-hydroxy S-ibuprofen + D-glucuronate + H+  (cytosol)
   Genes: 1116028.3.1924_56.peg

2. 1-OH-midazolam-glucuronide beta-glucuronidase
   1-OH-midazolam-glucuronide + H2O => 1-OH-midazolam + D-glucuronate  (cytosol)
   Genes: 1116028.3.1924_56.peg

3. 2-hydroxy-atorvastatin-acyl-glucuronide beta-glucuronidase
   2-hydroxy-atorvastatin-acyl-glucuronide + H2O => 2-hydroxy-atorvastatin-acid / ortho-hydroxy-atorvastatin acid + D-glucuronate + H+  (cytosol)
   Genes: 1116028.3.1924_56.peg

4. 2-hydroxy-atorvastatin-lactone-glucuronide beta-glucuronidase
   2-hydroxy-atorvastatin-lactone-glucuronide + H2O => 2-hydroxy-atorvastatin-lactone / ortho-hydroxy-atorvastatin lactone + D-glucuronate  (cytosol)
   Genes: 1116028.3.1924_56.peg

5. 2-hydroxy-S-ibuprofen beta-glucuronidase
   2-hydroxy S-ibuprofen-glucuronide + H2O => 2-hydroxy-S-ibuprofen + D-glucuronate + H+  (cytosol)
   Genes: 1116028.3.1924_56.peg

6. 2-Hydroxy Carbamazepine Glucuronide beta-glucuronidase
   2-Hydroxy Carbamazepine Glucuronide + H2O => 2-Hydroxycarbamazepine + D-glucuronate  (cytosol)
   Genes: 1116028.3.1924_56.peg

7. 2-Hydroxymetronidazole Glucuronide beta-glucuronidase
   2-Hydroxymetronidazole Glucuronide + H2O => 2-Hydroxymetronidazole + D-glucuronate  (cytosol)
   Genes: 1116028.3.1924_56.peg

8. 3-hydroxy S-ibuprofen beta-glucuronidase
   3-hydroxy S-ibuprofen-glucuronide + H2O => 3-hydroxy S-ibuprofen + D-glucuronate + H+  (cytosol)
   Genes: 1116028.3.1924_56.peg

9. 3-Hydroxy Carbamazepine Glucuronide beta-glucuronidase
   3-Hydroxy Carbamazepine Glucuronide + H2O => 3-Hydroxycarbamazepine + D-glucuronate  (cytosol)
   Genes: 1116028.3.1924_56.peg

10. 3-Hydroxydesloratadine Glucuronide beta-glucuronidase
   3-Hydroxydesloratadine Glucuronide + H2O => 3-Hydroxydesloratadine + D-glucuronate  (cytosol)
   Genes: 1116028.3.1924_56.peg

11. 3-Hydroxy N-Desethylamiodarone Glucuronide (3-Hydroxy_MDEA_Glc) (M15) beta-glucuronidase
   3-Hydroxy N-Desethylamiodarone Glucuronide (3-Hydroxy_MDEA_Glc) (M15) + H2O => 3-Hydroxy N-Desethylamiodarone (3-Hydroxy_MDEA) (M8) + D-glucuronate  (cytosol)
   Genes: 1116028.3.1924_56.peg

12. 3-Hydroxymorphinan O-Glucuronide beta-glucuronidase
   3-Hydroxymorphinan O-Glucuronide + H2O => 3-Hydroxymorphinan + D-glucuronate  (cytosol)
   Genes: 1116028.3.1924_56.peg

13. 4-Dehydroxytempol 1-O-Glucuronide beta-glucuronidase
   4-Dehydroxytempol 1-O-Glucuronide + H2O => 4-Dehydroxytempol + D-glucuronate + H+  (cytosol)
   Genes: 1116028.3.1924_56.peg

14. 4-OH-midazolam-glucuronide beta-glucuronidase
   4-OH-midazolam-glucuronide + H2O => 4-OH-midazolam + D-glucuronate  (cytosol)
   Genes: 1116028.3.1924_56.peg

15. 4-Hydroxydiclofenac Glucuronide beta-glucuronidase
   4-Hydroxydiclofenac Glucuronide + H2O => 4-Hydroxydiclofenac + D-glucuronate + H+  (cytosol)
   Genes: 1116028.3.1924_56.peg

16. 4-Hydroxybenzyl Ketoprofen Glucuronide beta-glucuronidase
   4-Hydroxybenzyl Ketoprofen Glucuronide + H2O => 4-Hydroxybenzyl Ketoprofen + D-glucuronate + H+  (cytosol)
   Genes: 1116028.3.1924_56.peg

17. 4-Hydroxy Levamisole Glucuronide beta-glucuronidase
   4-Hydroxy Levamisole Glucuronide + H2O => 4-Hydroxy Levamisole (M1) + D-glucuronate  (cytosol)
   Genes: 1116028.3.1924_56.peg

18. 4-Hydroxymethamphetamine Glucuronide beta-glucuronidase
   4-Hydroxymethamphetamine Glucuronide + H2O => 4-Hydroxymethamphetamine + D-glucuronate + H+  (cytosol)
   Genes: 1116028.3.1924_56.peg

19. 4-Hydroxypropranolol Glucuronide beta-glucuronidase
   4-Hydroxypropranolol Glucuronide + H2O => 4-Hydroxypropanolol + D-glucuronate  (cytosol)
   Genes: 1116028.3.1924_56.peg

20. 4-Hydroxy Triazolam Glucuronide beta-glucuronidase
   4-Hydroxy Triazolam Glucuronide + H2O => 4-Hydroxytriazolam + D-glucuronate  (cytosol)
   Genes: 1116028.3.1924_56.peg

21. 4-Hydroxyvoriconazole Glucuronide beta-glucuronidase
   4-Hydroxyvoriconazole Glucuronide + H2O => 4-Hydroxyvoriconazole + D-glucuronate + H+  (cytosol)
   Genes: 1116028.3.1924_56.peg

22. Dihydrouracil Dehydrogenase (NADP) (5,6-dihydro-fluorouracil)
   5,6-Dihydro-5-fluorouracil + NADP+ <=> 5-Fluorouracil + H+ + NADPH  (cytosol)
   Genes: 1116028.3.2507_36.peg

23. 5-hydroxy-fluvastatin-glucuronide beta-glucuronidase
   5-hydroxy-fluvastatin-glucuronide + H2O => 5-hydroxy-fluvastatin + D-glucuronate  (cytosol)
   Genes: 1116028.3.1924_56.peg

24. 5-Hydroxy-Sulfapyridine-O-Glucuronide beta-glucuronidase
   5-Hydroxy-Sulfapyridine-O-Glucuronide + H2O => 5-Hydroxy-Sulfapyridine + D-glucuronate + H+  (cytosol)
   Genes: 1116028.3.1924_56.peg

25. 6-beta-OH-gliclazide-glucuronide beta-glucuronidase
   6-beta-OH-gliclazide-glucuronide + H2O => 6-beta-OH-gliclazide + D-glucuronate  (cytosol)
   Genes: 1116028.3.1924_56.peg

26. 6-hydroxy-fluvastatin-glucuronide beta-glucuronidase
   6-hydroxy-fluvastatin-glucuronide + H2O => 6-hydroxy-fluvastatin + D-glucuronate  (cytosol)
   Genes: 1116028.3.1924_56.peg

27. 7-beta-OH-gliclazide beta-glucuronidase
   7-beta-OH-gliclazide-glucuronide + H2O => 7-beta-OH-gliclazide + D-glucuronate  (cytosol)
   Genes: 1116028.3.1924_56.peg

28. 7-hydroxy-Efavirenz Glucuronide beta-glucuronidase
   7-hydroxy-Efavirenz Glucuronide + H2O => 7-hydroxy-Efavirenz + D-glucuronate + H+  (cytosol)
   Genes: 1116028.3.1924_56.peg

29. 8 14-Dihydroxyefavirenz Glucuronide beta-glucuronidase
   8,14-Dihydroxyefavirenz Glucuronide + H2O => 8,14-Dihydroxyefavirenz + D-glucuronate + H+  (cytosol)
   Genes: 1116028.3.1924_56.peg

30. 8-hydroxy-Efavirenz Glucuronide beta-glucuronidase
   8-hydroxy-Efavirenz Glucuronide + H2O => 8-hydroxy-Efavirenz + D-glucuronate + H+  (cytosol)
   Genes: 1116028.3.1924_56.peg

31. 5-aminosalicylic acid acetylation
   5-Aminosalicylic Acid (Mesalamine) + Acetyl-CoA => N-Acetyl-5-Aminosalicylic Acid + CoA  (cytosol)
   Genes: 1116028.3.1775_48.peg

32. Acetaminophen glucuronide beta-glucuronidase
   Acetaminophen glucuronide + H2O => acetaminophen/ paracetamol + D-glucuronate  (cytosol)
   Genes: 1116028.3.1924_56.peg

33. Acetaminophen Glucuronide beta-glucuronidase
   Acetaminophen Glucuronide + H2O => acetaminophen/ paracetamol + D-glucuronate  (cytosol)
   Genes: 1116028.3.1924_56.peg

34. Acetyl 4-Aminobenzoylglycine Glucuronide beta-glucuronidase
   Acetyl 4-Aminobenzoylglycine Glucuronide + H2O => Acetyl 4-Aminobenzoylglycine + D-glucuronate  (cytosol)
   Genes: 1116028.3.1924_56.peg

35. Glycerone Phosphate Phosphohydrolase (Fostamatinib), periplasmatic
   O2 [periplasm] + R788 (Fostamatinib) [periplasm] => CO2 [periplasm] + H+ [cytosol] + phosphate [cytosol] + R406 [periplasm]

36. 4-Hydroxyalprazolam Glucuronide beta-glucuronidase
   4-Hydroxyalprazolam Glucuronide + H2O => 4-Hydroxyalprazolam + D-glucuronate  (cytosol)
   Genes: 1116028.3.1924_56.peg

37. Alpha-Hydroxyalprazolam Glucuronide beta-glucuronidase
   Alpha-Hydroxyalprazolam Glucuronide + H2O => Alpha-Hydroxyalprazolam + D-glucuronate  (cytosol)
   Genes: 1116028.3.1924_56.peg

38. Desmethylalfentanil Glucuronide (AM14 Glucuronide) beta-glucuronidase
   Desmethylalfentanil Glucuronide (AM14 Glucuronide) + H2O => Desmethylalfentanil (AM14) + D-glucuronate + H+  (cytosol)
   Genes: 1116028.3.1924_56.peg

39. AM1c-glucuronide (cyclosporine) beta-glucuronidase
   AM1c-glucuronide (cyclosporine) + H2O => AM1c (cyclosporine) + D-glucuronate  (cytosol)
   Genes: 1116028.3.1924_56.peg

40. N-(4-Hydroxyphenyl)Propanamide Glucuronide (AM5 Glucuronide) beta-glucuronidase
   N-(4-Hydroxyphenyl)Propanamide Glucuronide (AM5 Glucuronide) + H2O => N-(4-Hydroxyphenyl)Propanamide (AM5) + D-glucuronate + H+  (cytosol)
   Genes: 1116028.3.1924_56.peg

41. Desmethylnoralfentanil Glucuronide (AM6 Glucuronide) beta-glucuronidase
   Desmethylnoralfentanil Glucuronide (AM6 Glucuronide) + H2O => Desmethylnoralfentanil (AM6) + D-glucuronate + H+  (cytosol)
   Genes: 1116028.3.1924_56.peg

42. Carboxylamiodarone Glucuronide (M19) beta-glucuronidase
   Carboxylamiodarone Glucuronide (M19) + H2O => Carboxylamiodarone (M12) + D-glucuronate + H+  (cytosol)
   Genes: 1116028.3.1924_56.peg

43. Amiodarone Glucuronide (M16) beta-glucuronidase
   Amiodarone Glucuronide (M16) + H2O => Amiodarone + D-glucuronate + H+  (cytosol)
   Genes: 1116028.3.1924_56.peg

44. Amantadine M6 Glucuronide beta-glucuronidase
   Amantadine M6 Glucuronide + H2O => Oxidation Product Of M3 M6 + D-glucuronate  (cytosol)
   Genes: 1116028.3.1924_56.peg

45. 4-Aminobenzoylglycine Glucuronide beta-glucuronidase
   4-Aminobenzoylglycine Glucuronide + H2O => 4-Aminobenzoylglycine + D-glucuronate  (cytosol)
   Genes: 1116028.3.1924_56.peg

46. atorvastatin-acyl-glucuronide / G2 beta-glucuronidase
   atorvastatin-acyl-glucuronide / G2 => atorvastatin-lactone + D-glucuronate  (cytosol)
   Genes: 1116028.3.1924_56.peg

47. atorvastatin-ether-glucuronide -G1 beta-glucuronidase
   atorvastatin-ether-glucuronide -G1 + 2 H2O => atorvastatin-acid + 2 D-glucuronate  (cytosol)
   Genes: 1116028.3.1924_56.peg

48. atorvastatin-lactone-ether-glucuronide / G3 beta-glucuronidase
   atorvastatin-lactone-ether-glucuronide / G3 + H2O => atorvastatin-lactone + D-glucuronate  (cytosol)
   Genes: 1116028.3.1924_56.peg

49. Bis-(P-Hydroxy-Phenyl)-Pyridyl-2-Methane Glucuronide beta-glucuronidase
   Bis-(P-Hydroxy-Phenyl)-Pyridyl-2-Methane Glucuronide + H2O => (Bis-(P-Hydroxyphenyl)-Pyridyl-2-Methane + D-glucuronate + H+  (cytosol)
   Genes: 1116028.3.1924_56.peg

50. BILR M10 beta-glucuronidase
   BILR M10 + H2O => BILR 355 + D-glucuronate + H+  (cytosol)
   Genes: 1116028.3.1924_56.peg

51. BILR M12 beta-glucuronidase
   BILR M12 + H2O => BILR M7 + D-glucuronate + H+  (cytosol)
   Genes: 1116028.3.1924_56.peg

52. BILR M15 beta-glucuronidase
   BILR M15 + H2O => BILR M14 + D-glucuronate + H+  (cytosol)
   Genes: 1116028.3.1924_56.peg

53. BILR M16 beta-glucuronidase
   BILR M16 + H2O => BILR 355 + D-glucuronate + H+  (cytosol)
   Genes: 1116028.3.1924_56.peg

54. Bosentan Glucuronide beta-glucuronidase
   Bosentan Glucuronide + H2O => Bosentan + D-glucuronate + H+  (cytosol)
   Genes: 1116028.3.1924_56.peg

55. Benzoic Acid Glucuronide beta-glucuronidase
   Benzoic Acid Glucuronide + H2O => benzoate + D-glucuronate + H+  (cytosol)
   Genes: 1116028.3.1924_56.peg

56. Chloramphenicol Microbiota nitroreduction, periplasmatic
   Chloramphenicol [periplasm] + H+ [cytosol] + NADPH [cytosol] <=> H2O [cytosol] + NADP+ [cytosol] + Nitrosochloramphenicol [periplasm]

57. S-carboxy ibuprofen beta-glucuronidase
   S-carboxy ibuprofen glucuronide + H2O => S-carboxy ibuprofen + D-glucuronate + H+  (cytosol)
   Genes: 1116028.3.1924_56.peg

58. Carbamazepine Glucuronide beta-glucuronidase
   Carbamazepine Glucuronide + H2O => Carbamazepine + D-glucuronate  (cytosol)
   Genes: 1116028.3.1924_56.peg

59. Cytochrome Cbb3 oxidase (Ubiquinol), periplasmatic
   4 H+ [cytosol] + 0.5 O2 [cytosol] + Ubiquinol-8 [cytosol] => H2O [cytosol] + 4 H+ [periplasm] + Ubiquinone-8 [cytosol]

60. CD6168 Glucuronide beta-glucuronidase
   CD6168 Glucuronide + H2O => CD6168 + D-glucuronate + 2 H+  (cytosol)
   Genes: 1116028.3.1924_56.peg

61. Chloramphenicol 3-Glucuronide beta-glucuronidase
   Chloramphenicol 3-Glucuronide + H2O => Chloramphenicol + D-glucuronate  (cytosol)
   Genes: 1116028.3.1924_56.peg

62. Carboxycelecoxib Glucuronide beta-glucuronidase
   Carboxycelecoxib Glucuronide + H2O => Carboxycelecoxib + D-glucuronate + H+  (cytosol)
   Genes: 1116028.3.1924_56.peg

63. Celecoxib Glucuronide beta-glucuronidase
   Celecoxib Glucuronide + H2O => Celecoxib + D-glucuronate  (cytosol)
   Genes: 1116028.3.1924_56.peg

64. Clopidogrel Acyl-Beta-D-Glucuronide beta-glucuronidase
   Clopidogrel Acyl-Beta-D-Glucuronide + H2O => Clopidogrel Carboxylic Acid + D-glucuronate  (cytosol)
   Genes: 1116028.3.1924_56.peg

65. cerivastatin-M1-glucuronide beta-glucuronidase
   cerivastatin-M1-glucuronide + H2O => cerivastatin-M1 + D-glucuronate  (cytosol)
   Genes: 1116028.3.1924_56.peg

66. cerivastatin-M23-glucuronide beta-glucuronidase
   cerivastatin-M23-glucuronide + H2O => cerivastatin-M23 + D-glucuronate  (cytosol)
   Genes: 1116028.3.1924_56.peg

67. Clonazepam Microbiota nitroreduction, periplasmatic
   Clonazepam [periplasm] + 3 H+ [cytosol] + 3 NADPH [cytosol] <=> 7-Aminoclonazepam [periplasm] + 2 H2O [cytosol] + 3 NADP+ [cytosol]

68. Deaminated Amiodarone Glucuronide (M14) beta-glucuronidase
   Deaminated Amiodarone Glucuronide (M14) + H2O => Deaminated Amiodarone (M5) + D-glucuronate  (cytosol)
   Genes: 1116028.3.1924_56.peg

69. Diclofenac Acyl Glucuronide beta-glucuronidase
   Diclofenac Acyl Glucuronide + H2O => Diclofenac + D-glucuronate + H+  (cytosol)
   Genes: 1116028.3.1924_56.peg

70. Di-N-Desethylamiodarone Glucuronide Conjugate (DDEA_Glc) beta-glucuronidase
   Di-N-Desethylamiodarone Glucuronide Conjugate (DDEA_Glc) + H2O => Di-N-Desethylamiodarone (DDEA) + D-glucuronate  (cytosol)
   Genes: 1116028.3.1924_56.peg

71. Desmethylastemozole Glucuronide beta-glucuronidase
   Desmethylastemozole Glucuronide + H2O => Desmethylastemizole + D-glucuronate  (cytosol)
   Genes: 1116028.3.1924_56.peg

72. Digoxin 16-Glucuronide beta-glucuronidase
   Digoxin 16-Glucuronide + H2O => Digoxin + D-glucuronate + H+  (cytosol)
   Genes: 1116028.3.1924_56.peg

73. Deleobuvir Glucuronide beta-glucuronidase
   Deleobuvir Glucuronide + H2O => Deleobuvir + D-glucuronate + 2 H+  (cytosol)
   Genes: 1116028.3.1924_56.peg

74. Donepezil Metabolite M11 beta-glucuronidase
   Donepezil Metabolite M11 + H2O => 6-O-Desmethyldonepezil + D-glucuronate  (cytosol)
   Genes: 1116028.3.1924_56.peg

75. Donepezil Metabolite M12 beta-glucuronidase
   Donepezil Metabolite M12 + H2O => 5-O-Desmethyl Donepezil + D-glucuronate  (cytosol)
   Genes: 1116028.3.1924_56.peg

76. Donepezil Metabolite M13 beta-glucuronidase
   Donepezil Metabolite M13 + H2O => Donepezil Metabolite M9 + D-glucuronate  (cytosol)
   Genes: 1116028.3.1924_56.peg

77. Donepezil Metabolite M14 beta-glucuronidase
   Donepezil Metabolite M14 + H2O => Donepezil Metabolite M9 + D-glucuronate  (cytosol)
   Genes: 1116028.3.1924_56.peg

78. Etravarine Dihydroxylated Glucuronide beta-glucuronidase
   Etravarine Dihydroxylated Glucuronide + H2O => Etravarine Dihydroxylated (M4, M5, M6) + D-glucuronate + H+  (cytosol)
   Genes: 1116028.3.1924_56.peg

79. Dihydroxyvoriconazole Glucuronide beta-glucuronidase
   Dihydroxyvoriconazole Glucuronide + H2O => Dihydroxyvoriconazole + D-glucuronate + H+  (cytosol)
   Genes: 1116028.3.1924_56.peg

80. Dextrorphan O-Glucuronide beta-glucuronidase
   Dextrorphan O-Glucuronide + H2O => Dextrorphan + D-glucuronate + H+  (cytosol)
   Genes: 1116028.3.1924_56.peg

81. Efavirenz Glucuronide beta-glucuronidase
   Efavirenz Glucuronide + H2O => Efavirenz + D-glucuronate + H+  (cytosol)
   Genes: 1116028.3.1924_56.peg

82. Eltrombopag Glucuronide (M2) beta-glucuronidase
   Eltrombopag Glucuronide (M2) + H2O => Eltrombopag + D-glucuronate + H+  (cytosol)
   Genes: 1116028.3.1924_56.peg

83. Eltrombopag M4 (Glucuronide Conjugate) beta-glucuronidase
   Eltrombopag M4 (Glucuronide Conjugate) + H2O => D-glucuronate + H+ + Sb_Y (Intermediate Of M4)  (cytosol)
   Genes: 1116028.3.1924_56.peg

84. Estradiol-17-glucuronide beta-glucuronidase
   17beta-estradiol 3-glucosiduronic acid + H2O => Estradiol c + D-glucuronate + H+  (cytosol)
   Genes: 1116028.3.1924_56.peg

85. Estriol-16-glucuronide beta-glucuronidase
   16-Glucuronide-estriol + H2O => Estriol c + D-glucuronate + H+  (cytosol)
   Genes: 1116028.3.1924_56.peg

86. Estrone-3-glucuronide beta-glucuronidase
   estrone 3-glucosiduronic acid + H2O => Estrone cytosol + D-glucuronate + H+  (cytosol)
   Genes: 1116028.3.1924_56.peg

87. Ezetimibe Glucuronide beta-glucuronidase
   Ezetimibe Glucuronide + H2O => Ezetimibe + D-glucuronate  (cytosol)
   Genes: 1116028.3.1924_56.peg

88. Cytosine Deaminase (5-Fluorocytosine)
   5-Fluorocytosine + H2O + H+ => 5-Fluorouracil + Ammonium  (cytosol)
   Genes: 1116028.3.492.peg

89. Cytosine Deaminase (5-Fluorocytosine), periplasmatic
   5-Fluorocytosine + H2O + H+ => 5-Fluorouracil + Ammonium  (periplasm)

90. fluvstatin-glucuronide beta-glucuronidase
   fluvstatin-glucuronide + H2O => fluvastatin + D-glucuronate  (cytosol)
   Genes: 1116028.3.1924_56.peg

91. des-isopropyl-dihydro-fluvastatin-tetranor-glucuronide beta-glucuronidase
   des-isopropyl-dihydro-fluvastatin-tetranor-glucuronide + H2O => des-isopropyl-dihydro-fluvastatin-tetranor + D-glucuronate  (cytosol)
   Genes: 1116028.3.1924_56.peg

92. Galantamine Glucuronide beta-glucuronidase
   Galantamine Glucuronide + H2O => D-glucuronate + Galantamine  (cytosol)
   Genes: 1116028.3.1924_56.peg

93. Gemfibrozil 1-O-Beta-Glucuronide beta-glucuronidase
   Gemfibrozil 1-O-Beta-Glucuronide + H2O => D-glucuronate + Gemfibrozil + H+  (cytosol)
   Genes: 1116028.3.1924_56.peg

94. M3 Glucuronide beta-glucuronidase
   M3 Glucuronide + H2O => D-glucuronate + Gemfibrozil M3 (Benzoic Acid Metabolite) + H+  (cytosol)
   Genes: 1116028.3.1924_56.peg

95. M2 Glucuronide beta-glucuronidase
   M2 Glucuronide + H2O => D-glucuronate + Gemfibrozil M2 (Benzyl Alcohol Metabolite) + H+  (cytosol)
   Genes: 1116028.3.1924_56.peg

96. M1 Glucuronide beta-glucuronidase
   M1 Glucuronide + H2O => D-glucuronate + Gemfibrozil M1 (4-Ring Hydroxylated Metabolite) + H+  (cytosol)
   Genes: 1116028.3.1924_56.peg

97. glucuronide-thiomethyl-acetaminophen conjugate beta-glucuronidase
   glucuronide-thiomethyl-acetaminophen conjugate + H2O => D-glucuronate + thiomethyl-conjugate-acetaminophen  (cytosol)
   Genes: 1116028.3.1924_56.peg

98. H+/K+ Gastric/Non-Gastric P-ATPase And ABC ATPase, periplasmatic, EC 3.6.3.10, 3.6.3.12
   ATP [cytosol] + H2O [cytosol] + potassium [periplasm] => ADP [cytosol] + H+ [periplasm] + potassium [cytosol] + phosphate [cytosol]

99. Hesperetin 3 7-Diglucuronide beta-glucuronidase
   H2O + Hesperetin 3,7-Diglucuronide => D-glucuronate + Hesperetin 7-O-Glucuronide (Aglycone Of Hesperidin)  (cytosol)
   Genes: 1116028.3.1924_56.peg

100. Hesperetin 7-O-Glucuronide (Aglycone Of Hesperidin) beta-glucuronidase
   H2O + Hesperetin 7-O-Glucuronide (Aglycone Of Hesperidin) => D-glucuronate + Hesperetin  (cytosol)
   Genes: 1116028.3.1924_56.peg

101. Hesperetin 3 7-Diglucuronide beta-glucuronidase
   H2O + Hesperetin 3,7-Diglucuronide => D-glucuronate + Hesperetin 3-O-Glucuronide (Aglycone Of Hesperidin)  (cytosol)
   Genes: 1116028.3.1924_56.peg

102. Hesperetin 3-O-Glucuronide (Aglycone Of Hesperidin) beta-glucuronidase
   H2O + Hesperetin 3-O-Glucuronide (Aglycone Of Hesperidin) => D-glucuronate + Hesperetin  (cytosol)
   Genes: 1116028.3.1924_56.peg

103. Hesperetin 3-O-Glucuronide 7-Sulfate beta-glucuronidase
   H2O + Hesperetin 3-O-Glucuronide 7-Sulfate => D-glucuronate + H+ + Hesperetin 7-O-Sulfate  (cytosol)
   Genes: 1116028.3.1924_56.peg

104. Hesperetin 7-O-Glucuronide 3-Sulfate beta-glucuronidase
   H2O + Hesperetin 7-O-Glucuronide 3-Sulfate => D-glucuronate + H+ + Hesperetin 3-O-Sulfate  (cytosol)
   Genes: 1116028.3.1924_56.peg

105. ibuprofen acyl glucuronide beta-glucuronidase
   H2O + ibuprofen acyl glucuronide => D-glucuronate + H+ + ibuprofen-S  (cytosol)
   Genes: 1116028.3.1924_56.peg

106. Indomethacin Glucuronide beta-glucuronidase
   H2O + Indomethacin Glucuronide => D-glucuronate + H+ + Indomethacin  (cytosol)
   Genes: 1116028.3.1924_56.peg

107. Indanyl Glucuronide M1 beta-glucuronidase
   H2O + Indanyl Glucuronide M1 => D-glucuronate + H+ + Indinavir  (cytosol)
   Genes: 1116028.3.1924_56.peg

108. 5-aminosalicylic acid acetylation
   Acetyl-CoA + Isoniazid <=> N-Acetylisoniazid + CoA  (cytosol)
   Genes: 1116028.3.1775_48.peg

109. Isosorbide 5-Mononitrate 2-Beta-D-Glucuronide beta-glucuronidase
   H2O + Isosorbide 5-Mononitrate 2-Beta-D-Glucuronide => D-glucuronate + Isosorbide 5-Mononitrate  (cytosol)
   Genes: 1116028.3.1924_56.peg

110. Ketoprofen Glucuronide beta-glucuronidase
   H2O + Ketoprofen Glucuronide => D-glucuronate + H+ + Ketoprofen (2-(3-Benzoylphenyl)Propionic Acid)  (cytosol)
   Genes: 1116028.3.1924_56.peg

111. Losartan-N1-glucuronide beta-glucuronidase
   H2O + Losartan-N1-glucuronide => D-glucuronate + H+ + Losartan  (cytosol)
   Genes: 1116028.3.1924_56.peg

112. Losartan-M4 (glucuronide derivative) beta-glucuronidase
   H2O + Losartan-M4 (glucuronide derivative) => D-glucuronate + H+ + Losartan-E3174/ losartan-M6  (cytosol)
   Genes: 1116028.3.1924_56.peg

113. Losartan-N2-glucuronide / Losartan-M7 beta-glucuronidase
   H2O + Losartan-N2-glucuronide / Losartan-M7 => D-glucuronate + H+ + Losartan  (cytosol)
   Genes: 1116028.3.1924_56.peg

114. Midazolam-glucuronide beta-glucuronidase
   H2O + Midazolam-Glucuronide => D-glucuronate + H+ + Midazolam  (cytosol)
   Genes: 1116028.3.1924_56.peg

115. Midazolam Glucuronide beta-glucuronidase
   H2O + Midazolam Glucuronide => D-glucuronate + Midazolam  (cytosol)
   Genes: 1116028.3.1924_56.peg

116. Misonidazole Glucuronide beta-glucuronidase
   H2O + Misonidazole Glucuronide => D-glucuronate + Misonidazole  (cytosol)
   Genes: 1116028.3.1924_56.peg

117. Morphine 3-Glucuronide beta-glucuronidase
   H2O + Morphine 3-Glucuronide => D-glucuronate + H+ + Morphine  (cytosol)
   Genes: 1116028.3.1924_56.peg

118. Morphine 6-Glucuronide beta-glucuronidase
   H2O + Morphine 6-Glucuronide => D-glucuronate + H+ + Morphine  (cytosol)
   Genes: 1116028.3.1924_56.peg

119. Metronidazole Beta-D-Glucuronide beta-glucuronidase
   H2O + Metronidazole Beta-D-Glucuronide => D-glucuronate + Metronidazole  (cytosol)
   Genes: 1116028.3.1924_56.peg

120. Nisoldipine (M5) Glucuronide beta-glucuronidase
   H2O + Nisoldipine (M5) Glucuronide => D-glucuronate + H+ + Nisoldipine (M5)  (cytosol)
   Genes: 1116028.3.1924_56.peg

121. Norverapamil Glucuronide beta-glucuronidase
   H2O + H+ + Norverapamil Glucuronide => D-glucuronate + Norverapamil  (cytosol)
   Genes: 1116028.3.1924_56.peg

122. beta-glucuronidase reaction product export Norverapamil, periplasmatic
   Norverapamil [cytosol] => Norverapamil [periplasm]

123. Nitrazepam Microbiota nitroreduction, periplasmatic
   3 H+ [periplasm] + 3 NADPH [cytosol] + Nitrazepam, Benzalin, Neozepam [periplasm] <=> 7-Amino Nitrozepam [periplasm] + 2 H2O [periplasm] + 3 NADP+ [cytosol]

124. N-Hydroxylated Phenacetin Glucuronide beta-glucuronidase
   N-Hydroxylated Phenacetin Glucuronide + H2O => N-Hydroxylated Phenacetin + D-glucuronate  (cytosol)
   Genes: 1116028.3.1924_56.peg

125. O-Desmethylepigalantamine Glucuronide beta-glucuronidase
   H2O + O-Desmethylepigalantamine Glucuronide => D-glucuronate + O-Desmethylepigalantamine  (cytosol)
   Genes: 1116028.3.1924_56.peg

126. O-Desmethylgalantamine Glucuronide beta-glucuronidase
   H2O + O-Desmethylgalantamine Glucuronide => D-glucuronate + O-Desmethylgalantamine  (cytosol)
   Genes: 1116028.3.1924_56.peg

127. Etravarine Monohydroxylated Glucuronide (M7) beta-glucuronidase
   H2O + Etravarine Monohydroxylated Glucuronide (M7) => D-glucuronate + H+ + Etravarine Monohydroxylated (M1, M2, M3)  (cytosol)
   Genes: 1116028.3.1924_56.peg

128. Phenobarbital O-Glucuronide beta-glucuronidase
   H2O + Phenobarbital O-Glucuronide => D-glucuronate + P-Hydroxyphenobarbital  (cytosol)
   Genes: 1116028.3.1924_56.peg

129. 3-(3-Hydroxyphenyl)Propionate Glucuronide beta-glucuronidase
   H2O + 3-(3-Hydroxyphenyl)Propionate Glucuronide => D-glucuronate + p-hydroxyphenylpropionic acid  (cytosol)
   Genes: 1116028.3.1924_56.peg

130. Phenacetin Glucuronide beta-glucuronidase
   H2O + Phenacetin Glucuronide => N-Hydroxylated Phenacetin + D-glucuronate  (cytosol)
   Genes: 1116028.3.1924_56.peg

131. Probenecid Acyl Beta-D-Glucuronide beta-glucuronidase
   H2O + Probenecid Acyl Beta-D-Glucuronide => D-glucuronate + H+ + Probenecid  (cytosol)
   Genes: 1116028.3.1924_56.peg

132. Prontosil Glucuronide beta-glucuronidase
   H2O + Prontosil Glucuronide => D-glucuronate + Prontosil  (cytosol)
   Genes: 1116028.3.1924_56.peg

133. Propranolol Glucuronide beta-glucuronidase
   H2O + Propranolol Glucuronide => D-glucuronate + Propranolol  (cytosol)
   Genes: 1116028.3.1924_56.peg

134. Paroxetine Mii Glucuronide beta-glucuronidase
   H2O + Paroxetine Mii Glucuronide => D-glucuronate + H+ + Paroxetine Mii  (cytosol)
   Genes: 1116028.3.1924_56.peg

135. Paroxetine Mi Glucuronide beta-glucuronidase
   H2O + Paroxetine Mi Glucuronide => D-glucuronate + H+ + Paroxetine Mi  (cytosol)
   Genes: 1116028.3.1924_56.peg

136. pitavastatin-glucuronide beta-glucuronidase
   2 H2O + pitavastatin-glucuronide => 2 D-glucuronate + 2 H+ + pitavastatin  (cytosol)
   Genes: 1116028.3.1924_56.peg

137. pravastatin glucuronide beta-glucuronidase
   H2O + pravastatin glucuronide => D-glucuronate + pravastatin  (cytosol)
   Genes: 1116028.3.1924_56.peg

138. Lactam N-Glucuronide Of R406 beta-glucuronidase
   H2O + Lactam N-Glucuronide Of R406 => D-glucuronate + H+ + R406  (cytosol)
   Genes: 1116028.3.1924_56.peg

139. Glucuronide R529 beta-glucuronidase
   H2O + Glucuronide R529 => D-glucuronate + H+ + R529  (cytosol)
   Genes: 1116028.3.1924_56.peg

140. Regorafenib-glucuronide beta-glucuronidase
   H2O + regorafenib-N-ß-glucuronide => D-glucuronate + H+ + Regorafenib  (cytosol)
   Genes: 1116028.3.1924_56.peg

141. Repaglinide Acyl-Beta-D-Glucuronide beta-glucuronidase
   H2O + Repaglinide Acyl-Beta-D-Glucuronide => D-glucuronate + H+ + Repaglinide  (cytosol)
   Genes: 1116028.3.1924_56.peg

142. SKF 104557 Carbamyl Glucuronide beta-glucuronidase
   H2O + SKF 104557 Carbamyl Glucuronide => CO2 + D-glucuronate + H+ + SKF 104557 (N-Despropyl Ropinirole)  (cytosol)
   Genes: 1116028.3.1924_56.peg

143. SKF 96990 Glucuronide beta-glucuronidase
   H2O + SKF 96990 Glucuronide => D-glucuronate + SKF 96990  (cytosol)
   Genes: 1116028.3.1924_56.peg

144. SKF 89124 Glucuronide beta-glucuronidase
   H2O + SKF 89124 Glucuronide => D-glucuronate + Hydroxy Ropinirole  (cytosol)
   Genes: 1116028.3.1924_56.peg

145. rosuvastatin-glucuronide beta-glucuronidase
   2 H2O + rosuvastatin-glucuronide => 2 D-glucuronate + 2 H+ + rosuvastatin  (cytosol)
   Genes: 1116028.3.1924_56.peg

146. R-6-Hydroxywarfarin Glucuronate beta-glucuronidase
   R-6-Hydroxywarfarin Glucuronate + H2O => R-6-Hydroxywarfarin + D-glucuronate + 2 H+  (cytosol)
   Genes: 1116028.3.1924_56.peg

147. R-7-Hydroxy Warfarin Glucuronate beta-glucuronidase
   R-7-Hydroxy Warfarin Glucuronate + H2O => R-7-Hydroxywarfarin + D-glucuronate + 2 H+  (cytosol)
   Genes: 1116028.3.1924_56.peg

148. R-8-Hydroxywarfarin Glucuronate beta-glucuronidase
   R-8-Hydroxywarfarin Glucuronate + H2O => R-8-Hydroxywarfarin + D-glucuronate + 2 H+  (cytosol)
   Genes: 1116028.3.1924_56.peg

149. SCH 488128 beta-glucuronidase
   H2O + SCH 488128 => Ezetimibe + D-glucuronate  (cytosol)
   Genes: 1116028.3.1924_56.peg

150. SCH 57871 Glucuronide beta-glucuronidase
   H2O + SCH 57871 Glucuronide => D-glucuronate + SCH 57871  (cytosol)
   Genes: 1116028.3.1924_56.peg

151. Selenate reductase (2-demethylmenaquinone), periplasmatic
   2-Demethylmenaquinol 8 [cytosol] + selenate [periplasm] => 2-Demethylmenaquinone 8 [cytosol] + H2O [periplasm] + selenite [periplasm]

152. Selenate reductase (Menaquinol), periplasmatic
   Menaquinol 8 [cytosol] + selenate [periplasm] => H2O [periplasm] + Menaquinone 8 [cytosol] + selenite [periplasm]

153. Nw 1689 Acyl Glucuronide beta-glucuronidase
   H2O + Nw 1689 Acyl Glucuronide => D-glucuronate + H+ + Nw 1689 (N-Dealkylated Safinamide)  (cytosol)
   Genes: 1116028.3.1924_56.peg

154. Sulfathiazole Glucuronide beta-glucuronidase
   H2O + Sulfathiazole Glucuronide => D-glucuronate + Sulfathiazole  (cytosol)
   Genes: 1116028.3.1924_56.peg

155. simvastatin-acyl-glucuronide beta-glucuronidase
   H2O + simvastatin-acyl-glucuronide => D-glucuronate + H+ + simvastatin dihydroxy acid form  (cytosol)
   Genes: 1116028.3.1924_56.peg

156. 2-Sulfamoylacetylphenol Glucuronide beta-glucuronidase
   H2O + 2-Sulfamoylacetylphenol Glucuronide => D-glucuronate + H+ + 2-Sulfamoylacetylphenol  (cytosol)
   Genes: 1116028.3.1924_56.peg

157. SN38 glucuronide beta-glucuronidase
   H2O + SN38 glucuronide => D-glucuronate + H+ + SN-38  (cytosol)
   Genes: 1116028.3.1924_56.peg

158. Sulfinpyrazone Glucuronide beta-glucuronidase
   H2O + Sulfinpyrazone Glucuronide => D-glucuronate + Sulfinpyrazone  (cytosol)
   Genes: 1116028.3.1924_56.peg

159. Sulfinpyrazone Sulfone Glucuronide beta-glucuronidase
   H2O + Sulfinpyrazone Sulfone Glucuronide => D-glucuronate + Sulfinpyrazone Sulfone  (cytosol)
   Genes: 1116028.3.1924_56.peg

160. Sitagliptin M3 (Ether Glucuronide Conjugate Of A Hydroxylated Derivative) beta-glucuronidase
   H2O + Sitagliptin M3 (Ether Glucuronide Conjugate Of A Hydroxylated Derivative) => D-glucuronate + Sitagliptin  (cytosol)
   Genes: 1116028.3.1924_56.peg

161. Sitagliptin M4 (N-Carbomyl Glucuronide Conjugate) beta-glucuronidase
   H2O + H+ + Sitagliptin M4 (N-Carbomyl Glucuronide Conjugate) => CO2 + D-glucuronate + Sitagliptin  (cytosol)
   Genes: 1116028.3.1924_56.peg

162. S-4-Hydroxywarfarin Glucuronate beta-glucuronidase
   S-4-Hydroxywarfarin Glucuronate + H2O => S-4-Hydroxywarfarin + D-glucuronate + 2 H+  (cytosol)
   Genes: 1116028.3.1924_56.peg

163. S-6-Hydroxywarfarin Glucuronate beta-glucuronidase
   S-6-Hydroxywarfarin Glucuronate + H2O => S-6-Hydroxywarfarin + D-glucuronate + 2 H+  (cytosol)
   Genes: 1116028.3.1924_56.peg

164. N-(2-Methyl-3-Chlorophenyl)-Anthranilic Acid beta-glucuronidase
   H2O + N-(2-Methyl-3-Chlorophenyl)-Anthranilic Acid => D-glucuronate + H+ + Tolfenamic Acid  (cytosol)
   Genes: 1116028.3.1924_56.peg

165. Troglitazone Glucuronide beta-glucuronidase
   H2O + Troglitazone Glucuronide => D-glucuronate + Troglitazone  (cytosol)
   Genes: 1116028.3.1924_56.peg

166. NAD(P) transhydrogenase, periplasmatic, EC 1.6.1.1
   2 H+ [periplasm] + NADH [cytosol] + NADP+ [cytosol] => 2 H+ [cytosol] + NAD+ [cytosol] + NADPH [cytosol]

167. N-(2-Hydroxymethyl-3-Chlorophenyl)-Anthranilic Acid beta-glucuronidase
   H2O + N-(2-Hydroxymethyl-3-Chlorophenyl)-Anthranilic Acid => D-glucuronate + H+ + Tolfenamic Acid 2  (cytosol)
   Genes: 1116028.3.1924_56.peg

168. N-(2-Hydroxymethyl-3-Chloro-4-Hydroxyphenyl)-Anthranilic Acid beta-glucuronidase
   H2O + N-(2-Hydroxymethyl-3-Chloro-4-Hydroxyphenyl)-Anthranilic Acid => D-glucuronate + H+ + Tolfenamic Acid 2A  (cytosol)
   Genes: 1116028.3.1924_56.peg

169. N-(2-Formyl-3-Chlorophenyl) Anthranilic Acid beta-glucuronidase
   H2O + N-(2-Formyl-3-Chlorophenyl) Anthranilic Acid => D-glucuronate + H+ + Tolfenamic Acid 3  (cytosol)
   Genes: 1116028.3.1924_56.peg

170. Tolfenamic Acid M4A beta-glucuronidase
   H2O + Tolfenamic Acid M4A => D-glucuronate + H+ + Tolfenamic Acid 1A  (cytosol)
   Genes: 1116028.3.1924_56.peg

171. N-(2-Methyl-3- Chloro-4-Hydroxyphenyl)-Anthranilic Acid beta-glucuronidase
   H2O + N-(2-Methyl-3- Chloro-4-Hydroxyphenyl)-Anthranilic Acid => D-glucuronate + H+ + Tolfenamic Acid 1A  (cytosol)
   Genes: 1116028.3.1924_56.peg

172. Tolfenamic Acid M5A beta-glucuronidase
   H2O + Tolfenamic Acid M5A => D-glucuronate + Tolfenamic Acid 1B  (cytosol)
   Genes: 1116028.3.1924_56.peg

173. Tolfenamic Acid M5B beta-glucuronidase
   H2O + Tolfenamic Acid M5B => D-glucuronate + N-(2-Methyl-3-Chloro-5-Hydroxyphenyl)-Anthranilic Acid  (cytosol)
   Genes: 1116028.3.1924_56.peg

174. N-(2-Methyl-3-Chloro-5-Hydroxyphenyl)-Anthranilic Acid beta-glucuronidase
   H2O + N-(2-Methyl-3-Chloro-5-Hydroxyphenyl)-Anthranilic Acid => D-glucuronate + H+ + Tolfenamic Acid 1B  (cytosol)
   Genes: 1116028.3.1924_56.peg

175. N-(2-Carboxy-3-Chlorophenyl)-Anthranilic Acid beta-glucuronidase
   H2O + N-(2-Carboxy-3-Chlorophenyl)-Anthranilic Acid => D-glucuronate + H+ + Tolfenamic Acid 4  (cytosol)
   Genes: 1116028.3.1924_56.peg

176. N-(2-Methyl-3-Chloro-4-Metoxyphenyl)-Anthranilic Acid beta-glucuronidase
   H2O + N-(2-Methyl-3-Chloro-4-Metoxyphenyl)-Anthranilic Acid => D-glucuronate + H+ + Tolfenamic Acid 1X  (cytosol)
   Genes: 1116028.3.1924_56.peg

177. Telmisartan Glucuronide beta-glucuronidase
   H2O + Telmisartan Glucuronide => D-glucuronate + H+ + Telmisartan  (cytosol)
   Genes: 1116028.3.1924_56.peg

178. Tolcapone N-Acetyl Amino Glucuronide beta-glucuronidase
   H2O + Tolcapone N-Acetyl Amino Glucuronide => D-glucuronate + Tolcapone N-Acetyl Amino Metabolite  (cytosol)
   Genes: 1116028.3.1924_56.peg

179. Tolcapone Amine Glucuronide beta-glucuronidase
   H2O + Tolcapone Amine Glucuronide => D-glucuronate + Tolcapone Amine Derivative  (cytosol)
   Genes: 1116028.3.1924_56.peg

180. Tolcapone 3-Beta-D-Glucuronide beta-glucuronidase
   H2O + Tolcapone 3-Beta-D-Glucuronide => D-glucuronate + Tolcapone  (cytosol)
   Genes: 1116028.3.1924_56.peg

181. Tempol 1-O-Glucuronide And 4-O-Glucoside beta-glucuronidase
   H2O + Tempol 1-O-Glucuronide And 4-O-Glucoside => D-glucuronate + H+ + Tempol 4-O-Glucoside  (cytosol)
   Genes: 1116028.3.1924_56.peg

182. Tempol 4-O-Glucuronide beta-glucuronidase
   H2O + Tempol 4-O-Glucuronide => D-glucuronate + H+ + Tempol Hydroxylamine  (cytosol)
   Genes: 1116028.3.1924_56.peg

183. thiomethyl-sulphoxide-acetaminophen-glucuronide beta-glucuronidase
   H2O + thiomethyl-sulphoxide-acetaminophen-glucuronide => D-glucuronate + thiomethyl-sulphoxide-conjugate-acetaminophen  (cytosol)
   Genes: 1116028.3.1924_56.peg

184. Eltrombopag M3 (Glucuronide Conjugate) beta-glucuronidase
   2 S-Adenosyl-L-homocysteine + Eltrombopag M3 (Glucuronide Conjugate) + 4 H+ + 2 NADH => 2 S-Adenosyl-L-methionine + D-glucuronate + 2 NAD+ + Sb-611855 (Intermediate Of M3)  (cytosol)
   Genes: 1116028.3.1924_56.peg

185. glucuronide-conjugate of 3-methoxy-acetaminophen beta-glucuronidase
   S-Adenosyl-L-methionine + glucuronide-conjugate of 3-methoxy-acetaminophen + H2O => 3-methoxy-acetaminophen + S-Adenosyl-L-homocysteine + D-glucuronate + H+  (cytosol)
   Genes: 1116028.3.1924_56.peg

Genes: 1116028.3.1924_56.peg, 1116028.3.2507_36.peg, 1116028.3.1775_48.peg, 1116028.3.492.peg